Pyruvate metabolism in Escherichia coli LF82
Subsystem of Path2Models BMID000000142365, a genome-scale metabolic model of Escherichia coli LF82. It holds 45 reactions and 87 genes.
The model assigns no subsystems; reactions are grouped by the KEGG pathway of their KEGG reaction, so a group may be only a fragment of its pathway. Arrows are two-way because the pipeline did not curate directions.

1. Acetyl-CoA:acetyl-CoA C-acetyltransferase, EC 2.3.1.16, 2.3.1.9
   CoA + acetoacetyl-CoA(4-) <=> 2 acetyl-CoA(4-)  (intracellular)
   Genes: LF82_0186 or LF82_3647
   KEGG R00238

2. acetyl-CoA:enzyme N6-(dihydrolipoyl)lysine S-acetyltransferase, EC 2.3.1.12
   dihydrolipoylprotein + acetyl-CoA(4-) <=> CoA + [Dihydrolipoyllysine-residue acetyltransferase] S-acetyldihydrolipoyllysine  (intracellular)
   Genes: LF82_0015 or LF82_0014 or LF82_1218 or LF82_642
   KEGG R02569

3. R03270, EC 1.2.4.1
   H(+) + [Dihydrolipoyllysine-residue acetyltransferase] S-acetyldihydrolipoyllysine + Thiamine diphosphate <=> 2-Hydroxyethyl-ThPP + Enzyme N6-(lipoyl)lysine  (intracellular)
   Genes: LF82_0014 or LF82_0015 or LF82_1218 or LF82_642
   KEGG R03270

4. pyruvate:thiamin diphosphate acetaldehydetransferase (decarboxylating), EC 1.2.4.1, 2.2.1.6, 4.1.1.1
   H(+) + H(+) + pyruvate + Thiamine diphosphate <=> CO(2) + 2-Hydroxyethyl-ThPP  (intracellular)
   Genes: LF82_0014 or LF82_1102 or LF82_1106 or LF82_1107 or LF82_1108 or LF82_1109 or LF82_1110 or LF82_0015 or LF82_1218 or LF82_642 or MetaCyc_GJE3_117_MONOMER
   KEGG R00014

5. ATP:oxaloacetate carboxy-lyase (transphosphorylating;phosphoenolpyruvate-forming), EC 4.1.1.49
   CO(2) + ADP + phosphoenolpyruvate <=> ATP + oxaloacetate  (intracellular)
   Genes: LF82_1601 or LF82_1696 or MetaCyc_GJE3_3442_MONOMER or MetaCyc_GJE3_4037_MONOMER
   KEGG R00341

6. (S)-malate:NAD+ oxidoreductase, EC 1.1.1.299, 1.1.1.37, 1.1.1.38
   H(+) + NADH(2-) + oxaloacetate <=> NAD(+) + (S)-malate  (intracellular)
   Genes: LF82_1284
   KEGG R00342

7. (S)-malate hydro-lyase (fumarate-forming), EC 4.2.1.2
   H2O + fumarate(2-) <=> (S)-malate  (intracellular)
   Genes: LF82_0776 or LF82_0777 or LF82_0778 or MetaCyc_GJE3_1605_MONOMER
   KEGG R01082

8. (S)-malate:NAD+ oxidoreductase (decarboxylating), EC 1.1.1.38, 1.1.1.39, 1.1.1.40, 4.1.1.3
   NAD(+) + (S)-malate <=> NADH(2-) + CO(2) + pyruvate  (intracellular)
   Genes: LF82_1254 or LF82_1255 or MetaCyc_GJE3_3274_MONOMER
   KEGG R00214

9. phosphate:oxaloacetate carboxy-lyase (adding phosphate;phosphoenolpyruvate-forming), EC 4.1.1.31
   H(+) + oxaloacetate + phosphate <=> CO(2) + H2O + phosphoenolpyruvate  (intracellular)
   Genes: LF82_1696 or LF82_1601
   KEGG R00345

10. (S)-Malate:NADP+ oxidoreductase(oxaloacetate-decarboxylating), EC 1.1.1.38, 1.1.1.39, 1.1.1.40, 4.1.1.3
   CO(2) + pyruvate + NADPH <=> NADP(+) + (S)-malate  (intracellular)
   Genes: LF82_1255 or MetaCyc_GJE3_3274_MONOMER
   KEGG R00216

11. (S)-Malate:(acceptor) oxidoreductase, EC 1.1.5.4, 1.1.99.16
   H(+) + FAD + (S)-malate <=> H(+) + FADH2 + oxaloacetate  (intracellular)
   Genes: LF82_1386
   KEGG R01257

12. (S)-Lactate:oxaloacetate oxidoreductase, EC 1.1.99.7
   pyruvate + (S)-malate <=> (S)-lactate + oxaloacetate  (intracellular)
   Genes: LF82_1207 or LF82_646
   KEGG R01447

13. (S)-Lactate:NAD+ oxidoreductase, EC 1.1.1.27
   H(+) + NADH(2-) + pyruvate <=> (S)-lactate + NAD(+)  (intracellular)
   Genes: LF82_646 or LF82_1207 or MetaCyc_GJE3_4151_MONOMER
   KEGG R00703

14. (S)-lactaldehyde:NAD+ oxidoreductase, EC 1.2.1.-, 1.2.1.21, 1.2.1.22
   H2O + (S)-lactaldehyde + NAD(+) <=> 2 H(+) + NADH(2-) + (S)-lactate  (intracellular)
   Genes: LF82_0064
   KEGG R01446

15. (S)-Lactate:ferricytochrome-c 2-oxidoreductase, EC 1.1.2.3
   2 H(+) + pyruvate + 2 ferrocytochrome c <=> (S)-lactate + 2 ferricytochrome c  (intracellular)
   Genes: LF82_1207 or LF82_646
   KEGG R00196

16. enzyme N6-(dihydrolipoyl)lysine:NAD+ oxidoreductase, EC 1.8.1.4
   H(+) + NADH(2-) + Enzyme N6-(lipoyl)lysine <=> dihydrolipoylprotein + NAD(+)  (intracellular)
   Genes: LF82_1218 or LF82_642 or LF82_2195 or LF82_2196 or LF82_640 or LF82_641 or LF82_0014 or LF82_0015
   KEGG R07618

17. acetaldehyde:NAD+ oxidoreductase (CoA-acetylating), EC 1.2.1.10
   H(+) + NADH(2-) + acetyl-CoA(4-) <=> CoA + acetaldehyde + NAD(+)  (intracellular)
   Genes: LF82_0035 or LF82_0584 or MetaCyc_GJE3_1396_MONOMER or MetaCyc_GJE3_3644_MONOMER
   KEGG R00228

18. Acetaldehyde:NAD+ oxidoreductase, EC 1.17.1.4, 1.2.1.18, 1.2.1.19, 1.2.1.21, 1.2.1.22, 1.2.1.24, 1.2.1.28, 1.2.1.3, 1.2.1.31, 1.2.1.32, 1.2.1.36, 1.2.1.39, 1.2.1.41, 1.2.1.46, 1.2.1.47, 1.2.1.48, 1.2.1.5, 1.2.1.69, 1.2.1.8, 1.5.1.12
   H2O + acetaldehyde + NAD(+) <=> 2 H(+) + NADH(2-) + acetate  (intracellular)
   KEGG R00710

19. ATP:acetate phosphotransferase, EC 2.7.2.1, 2.7.2.15
   acetyl phosphate(2-) + ADP <=> acetate + ATP  (intracellular)
   Genes: LF82_0017 or MetaCyc_GJE3_2320_MONOMER
   KEGG R00315

20. pyruvate:ubiquinone oxidoreductase, EC 1.2.5.1
   H2O + pyruvate + Ubiquinone <=> CO(2) + acetate + Ubiquinol  (intracellular)
   Genes: LF82_1694
   KEGG R03145

21. ATP:acetate adenylyltransferase, EC 6.2.1.1
   H(+) + acetate + ATP <=> diphosphate(3-) + acetyl AMP  (intracellular)
   Genes: LF82_0030
   KEGG R00316

22. acetyl adenylate:CoA acetyltransferase, EC 6.2.1.1
   H(+) + AMP + acetyl-CoA(4-) <=> CoA + acetyl AMP  (intracellular)
   Genes: LF82_0030
   KEGG R00236

23. diphosphate:acetate phosphotransferase, EC 2.7.2.12
   acetyl phosphate(2-) + phosphate <=> diphosphate(3-) + acetate  (intracellular)
   Genes: LF82_0017
   KEGG R00320

24. Acetyl phosphate phosphohydrolase, EC 3.6.1.7
   H2O + acetyl phosphate(2-) <=> H(+) + acetate + phosphate  (intracellular)
   Genes: LF82_2697
   KEGG R00317

25. Acetate:CoA ligase (ADP-forming), EC 6.2.1.13
   CoA + acetate + ATP <=> acetyl-CoA(4-) + ADP + phosphate  (intracellular)
   Genes: LF82_0030
   KEGG R00229

26. acetyl-CoA:3-methyl-2-oxobutanoate C-acetyltransferase (thioester-hydrolysing, carboxymethyl-forming), EC 2.3.3.13, 4.1.3.12
   H2O + acetyl-CoA(4-) + 3-methyl-2-oxobutanoate <=> H(+) + CoA + (2S)-2-isopropylmalate(2-)  (intracellular)
   Genes: LF82_1178 or MetaCyc_GJE3_75_MONOMER
   KEGG R01213

27. acetyl-CoA:phosphate acetyltransferase, EC 2.3.1.8
   CoA + acetyl phosphate(2-) <=> acetyl-CoA(4-) + phosphate  (intracellular)
   Genes: LF82_1763 or LF82_0583 or MetaCyc_GJE3_2321_MONOMER
   KEGG R00230

28. Acetyl-CoA:formate C-acetyltransferase, EC 1.97.1.4, 2.3.1.54
   CoA + pyruvate <=> acetyl-CoA(4-) + formate  (intracellular)
   Genes: LF82_1622 or LF82_1624 or LF82_2234 or LF82_2650 or LF82_0014 or LF82_0015 or LF82_1218 or LF82_642 or MetaCyc_GJE3_758_MONOMER or MetaCyc_GJE3_842_MONOMER or MetaCyc_GJE3_4032_MONOMER
   KEGG R00212

29. acetyl-CoA:glyoxylate C-acetyltransferase (thioester-hydrolysing, carboxymethyl-forming), EC 2.3.3.9, 4.1.3.2
   H2O + acetyl-CoA(4-) + glyoxylate <=> H(+) + CoA + (S)-malate  (intracellular)
   Genes: LF82_0013 or LF82_0829 or MetaCyc_GJE3_3010_MONOMER or MetaCyc_GJE3_4099_MONOMER
   KEGG R00472

30. (S)-malate:NADP+ oxidoreductase, EC 1.1.1.299, 1.1.1.82
   H(+) + oxaloacetate + NADPH <=> NADP(+) + (S)-malate  (intracellular)
   Genes: LF82_1284 or MetaCyc_GJE3_3274_MONOMER
   KEGG R00343

31. Acetyl-CoA:carbon-dioxide ligase (ADP-forming), EC 6.4.1.2
   H(+) + malonyl-CoA(5-) + ADP + phosphate <=> acetyl-CoA(4-) + ATP + bicarbonate  (intracellular)
   Genes: LF82_0008 or LF82_0009 or LF82_0010 or LF82_0011
   KEGG R00742

32. pyruvate:ferredoxin 2-oxidoreductase (CoA-acetylating), EC 1.2.7.-, 1.2.7.1
   H(+) + CO(2) + reduced ferredoxin + acetyl-CoA(4-) <=> CoA + oxidized ferredoxin + pyruvate  (intracellular)
   Genes: LF82_0014 or LF82_0015 or LF82_1218 or LF82_1622 or LF82_1624 or LF82_2234 or LF82_2650 or LF82_642 or LF82_2789
   KEGG R01196

33. ATP:pyruvate 2-O-phosphotransferase, EC 2.7.1.40
   pyruvate + ATP <=> H(+) + ADP + phosphoenolpyruvate  (intracellular)
   Genes: LF82_1789 or LF82_1790 or LF82_1474 or LF82_1709 or MetaCyc_GJE3_1670_MONOMER or MetaCyc_GJE3_1848_MONOMER
   KEGG R00200

34. ATP:pyruvate,water phosphotransferase, EC 2.7.9.2
   H2O + pyruvate + ATP <=> 2 H(+) + AMP + phosphoenolpyruvate + phosphate  (intracellular)
   Genes: LF82_1709 or LF82_1789 or LF82_1790 or MetaCyc_GJE3_1698_MONOMER
   KEGG R00199

35. NTP:pyruvate O2-phosphotransferase, EC 2.7.1.40
   pyruvate + ribonucleoside triphosphate <=> ribonucleoside diphosphate + phosphoenolpyruvate  (intracellular)
   Genes: LF82_1789 or LF82_1790 or LF82_1709
   KEGG R02320

36. GTP:oxaloacetate carboxy-lyase (adding GTP;phosphoenolpyruvate-forming), EC 4.1.1.32
   H(+) + oxaloacetate + GTP <=> CO(2) + GDP(2-) + phosphoenolpyruvate  (intracellular)
   Genes: LF82_1601 or LF82_1696 or MetaCyc_GJE3_4037_MONOMER
   KEGG R00431

37. ITP:oxaloacetate carboxy-lyase (adding ITP; phosphoenolpyruvate-forming), EC 4.1.1.32, 4.1.1.49
   H(+) + CO(2) + phosphoenolpyruvate + IDP <=> ITP(3-) + oxaloacetate  (intracellular)
   Genes: LF82_1601 or LF82_1696
   KEGG R00726

38. diphosphate:oxaloacetate carboxy-lyase (transphosphorylating;phosphoenolpyruvate-forming), EC 4.1.1.38
   CO(2) + phosphoenolpyruvate + phosphate <=> diphosphate(3-) + oxaloacetate  (intracellular)
   Genes: MetaCyc_GJE3_4037_MONOMER
   KEGG R00346

39. pyruvaldehyde:NAD+ oxidoreductase, EC 1.2.1.22, 1.2.1.23, 1.2.1.8
   H2O + methylglyoxal + NAD(+) <=> 2 H(+) + NADH(2-) + pyruvate  (intracellular)
   Genes: LF82_0064
   KEGG R00203

40. (R)-Lactate:NAD+ oxidoreductase, EC 1.1.1.28
   H(+) + NADH(2-) + pyruvate <=> (R)-lactate + NAD(+)  (intracellular)
   Genes: LF82_0496 or LF82_1173 or MetaCyc_GJE3_1383_MONOMER or MetaCyc_GJE3_2160_MONOMER
   KEGG R00704

41. (R)-S-Lactoylglutathione hydrolase, EC 3.1.2.6
   H(+) + (R)-lactate + glutathione <=> (R)-S-lactoylglutathionate(1-) + H2O  (intracellular)
   Genes: MetaCyc_GJE3_215_MONOMER
   KEGG R01736

42. (R)-S-Lactoylglutathione methylglyoxal-lyase (isomerizing), EC 4.4.1.5
   methylglyoxal + glutathione <=> (R)-S-lactoylglutathionate(1-)  (intracellular)
   Genes: LF82_0861 or MetaCyc_GJE3_1646_MONOMER
   KEGG R02530

43. (R)-Lactaldehyde:NAD+ 2-oxidoreductase, EC 1.2.1.21, 1.2.1.23
   H2O + NAD(+) + (R)-lactaldehyde <=> 2 H(+) + NADH(2-) + (R)-lactate  (intracellular)
   KEGG R01735

44. (R)-Lactaldehyde:NAD+ oxidoreductase, EC 1.1.1.21, 1.1.1.78, 1.1.1.79
   H(+) + NADH(2-) + methylglyoxal <=> NAD(+) + (R)-lactaldehyde  (intracellular)
   Genes: LF82_0825
   KEGG R02527

45. Succinate:ubiquinone oxidoreductase, EC 1.3.5.1
   succinate(2-) + Ubiquinone <=> Ubiquinol + fumarate(2-)  (intracellular)
   Genes: LF82_0732 or LF82_0733 or LF82_0734 or LF82_0735 or LF82_2097 or LF82_2098 or LF82_2099 or LF82_2100
   KEGG R02164

Genes: LF82_0014, LF82_1102, LF82_1106, LF82_1107, LF82_1108, LF82_1109, LF82_1110, LF82_0015, LF82_1218, LF82_642, MetaCyc_GJE3_117_MONOMER, LF82_646, LF82_1207, MetaCyc_GJE3_4151_MONOMER, LF82_1789, LF82_1790, LF82_1474, LF82_1709, MetaCyc_GJE3_1670_MONOMER, MetaCyc_GJE3_1848_MONOMER, LF82_2195, LF82_2196, LF82_640, LF82_641, LF82_1601, LF82_1696, MetaCyc_GJE3_3442_MONOMER, MetaCyc_GJE3_4037_MONOMER, LF82_0776, LF82_0777, LF82_0778, MetaCyc_GJE3_1605_MONOMER, LF82_1284, LF82_0186, LF82_3647, LF82_1178, MetaCyc_GJE3_75_MONOMER, LF82_0035, LF82_0584, MetaCyc_GJE3_1396_MONOMER, MetaCyc_GJE3_3644_MONOMER, LF82_1763, LF82_0583, MetaCyc_GJE3_2321_MONOMER, LF82_0017, MetaCyc_GJE3_2320_MONOMER, MetaCyc_GJE3_1698_MONOMER, LF82_0064, LF82_0861, MetaCyc_GJE3_1646_MONOMER, LF82_0496, LF82_1173, MetaCyc_GJE3_1383_MONOMER, MetaCyc_GJE3_2160_MONOMER, LF82_1254, LF82_1255, MetaCyc_GJE3_3274_MONOMER, LF82_1622, LF82_1624, LF82_2234, LF82_2650, MetaCyc_GJE3_758_MONOMER, MetaCyc_GJE3_842_MONOMER, MetaCyc_GJE3_4032_MONOMER, LF82_1386, LF82_0013, LF82_0829, MetaCyc_GJE3_3010_MONOMER, MetaCyc_GJE3_4099_MONOMER, LF82_1694, LF82_0030, LF82_0008, LF82_0009, LF82_0010, LF82_0011, LF82_0825, LF82_2697, LF82_2789, LF82_0732, LF82_0733, LF82_0734, LF82_0735, LF82_2097, LF82_2098, LF82_2099, LF82_2100, MetaCyc_GJE3_215_MONOMER